Cardiolipin Biosynthesis CL(a-13:0/i-13:0/i-16:0/i-19:0)[rac] (SMP0379679)

Organism: Homo sapiens
Category: Metabolite Pathway / Metabolic

Reactions among these elements:
1. Dihydroxyacetone phosphate + NADH => Glycerol 3-phosphate + NAD; enzyme: Glycerol-3-phosphate dehydrogenase [NAD(+)], cytoplasmic (GPD1)
2. Anteisotridecanoyl-CoA + Glycerol 3-phosphate => Coenzyme A + LysoPA(a-13:0/0:0); enzyme: Glycerol-3-phosphate acyltransferase (GPAM)
3. LysoPA(a-13:0/0:0) + Isotridecanoyl-CoA => PA(a-13:0/i-13:0) + Coenzyme A; enzyme: 1-Acyl-sn-glycerol-3-phosphate acyltransferase epsilon (AGPAT5)
4. Cytidine triphosphate + PA(a-13:0/i-13:0) => Pyrophosphate + CDP-DG(a-13:0/i-13:0); enzyme: Phosphatidate cytidylyltransferase 2 (CDS2)
5. CDP-DG(a-13:0/i-13:0) + Glycerol 3-phosphate => PGP(a-13:0/i-13:0) + Cytidine monophosphate; enzyme: CDP-diacylglycerol--glycerol-3-phosphate 3-phosphatidyltransferase, mitochondrial (PGS1)

Proteins:
Glycerol-3-phosphate dehydrogenase [NAD(+)], cytoplasmic (GPD1, P21695); 1-Acyl-sn-glycerol-3-phosphate acyltransferase epsilon (AGPAT5, Q9NUQ2); Phosphatidate cytidylyltransferase 2 (CDS2, O95674); CDP-diacylglycerol--glycerol-3-phosphate 3-phosphatidyltransferase, mitochondrial (PGS1, Q32NB8); Phosphatidylglycerophosphatase and protein-tyrosine phosphatase 1 (PTPMT1, Q8WUK0); Cardiolipin synthase (CRLS1, Q9UJA2); Glycerol-3-phosphate acyltransferase

Genes in the diagram:
GPAM

Metabolites:
Anteisotridecanoyl-CoA; CDP-DG(a-13:0/i-13:0); CDP-DG(i-16:0/i-19:0); Coenzyme A; Cytidine monophosphate; Cytidine triphosphate; Dihydroxyacetone phosphate; Glycerol 3-phosphate; Hydrogen Ion; Isotridecanoyl-CoA; LysoPA(a-13:0/0:0); NAD; NADH; PA(a-13:0/i-13:0); PG(16:0/16:0); PGP(a-13:0/i-13:0); Phosphate; Pyrophosphate; Water

Summary:
Cardiolipin (CL) is an important component of the inner mitochondrial membrane where it constitutes about 20% of the total lipid composition. It is essential for the optimal function of numerous enzymes that are involved in mitochondrial energy metabolism (Wikipedia). Cardiolipin biosynthesis occurs mainly in the mitochondria, but there also exists an alternative synthesis route for CDP-diacylglycerol that takes place in the endoplasmic reticulum. This second route may supplement this pathway. All membrane-localized enzymes are coloured dark green in the image. First, dihydroxyacetone phosphate (or glycerone phosphate) from glycolysis is used by the cytosolic enzyme glycerol-3-phosphate dehydrogenase [NAD(+)] to synthesize sn-glycerol 3-phosphate. Second, the mitochondrial outer membrane enzyme glycerol-3-phosphate acyltransferase esterifies an acyl-group to the sn-1 position of sn-glycerol 3-phosphate to form 1-acyl-sn-glycerol 3-phosphate (lysophosphatidic acid or LPA). Third, the enzyme 1-acyl-sn-glycerol-3-phosphate acyltransferase converts LPA into phosphatidic acid (PA or 1,2-diacyl-sn-glycerol 3-phosphate) by esterifying an acyl-group to the sn-2 position of the glycerol backbone. PA is then transferred to the inner mitochondrial membrane to continue cardiolipin synthesis. Fourth, magnesium-dependent phosphatidate cytidylyltransferase catalyzes the conversion of PA into CDP-diacylglycerol. Fifth, CDP-diacylglycerol--glycerol-3-phosphate 3-phosphatidyltransferase synthesizes phosphatidylglycerophosphate (PGP). Sixth, phosphatidylglycerophosphatase and protein-tyrosine phosphatase dephosphorylates PGP to form phosphatidylglycerol (PG). Last, cardiolipin synthase catalyzes the synthesis of cardiolipin by transferring a phosphatidyl group from a second CDP-diacylglycerol to PG. It requires a divalent metal cation cofactor.

References:
PMID 16678169, PMID 21173190, PMID 22409430, PMID 16460752, PMID 24549054, PMID 7772607, PMID 14702039, PMID 17974005